UTI89 (PaulineGHG/aucomana): chitin degradation I (archaea)
Organism: an organism or community that the file does not name
3 reactions and 4 genes.

1. probable bifunctional chitinase/lysozyme
   chitin + H2O → 2 a chitodextrin  (cytosol)
   Genes: (UTI89_C3793) or (UTI89_C1846)

2. probable bifunctional chitinase/lysozyme
   a chitodextrin + H2O → N,N'-diacetylchitobiose  (cytosol)
   Genes: UTI89_C3793

3. glucosamine-6-phosphate deaminase
   α-D-glucosamine 6-phosphate + H2O ⇌ β-D-fructofuranose 6-phosphate + ammonium  (cytosol)
   Genes: (UTI89_C4269) or (UTI89_C0672)